# Cardiolipin Biosynthesis CL(15:1(9Z)/15:1(9Z)/16:1(9Z)/22:1(11Z)) (SMP0011410, PW012268)

Organism: Saccharomyces cerevisiae
Category: Metabolic

## Reactions
1. Hydrogen Ion + Glycerone phosphate + NADPH => NADP + Glycerol 3-phosphate
2. (2E)-Hexadecenoyl-CoA + Glycerol 3-phosphate => Coenzyme A + 1-palmitoylglycerol 3-phosphate; catalyst: Glycerol-3-phosphate O-acyltransferase (GPT2, SCT1)
3. Palmityl-CoA + 1-palmitoylglycerol 3-phosphate => Coenzyme A + PA(15:1(9Z)/15:1(9Z)); catalyst: oleoyl-CoA: lysophosphatidate acyltransferase (LOA1, ALE1, TGL4, SLC1, TGL5)
4. Transport: PA(15:1(9Z)/15:1(9Z)) [Mitochondrial Outer Membrane] => PA(15:1(9Z)/15:1(9Z)) [Inner Membrane]; transporter: Ups1/Mdm35p heterodimer (UPS1, MDM35)
5. Transport: PA(15:1(9Z)/15:1(9Z)) [Endoplasmic Reticulum] => PA(15:1(9Z)/15:1(9Z)) [Mitochondrial Outer Membrane]; transporter: ERMES COMPLEX (MMM1, MDM12, MDM10, MDM34)
6. Cytidine triphosphate + Hydrogen Ion + PA(15:1(9Z)/15:1(9Z)) => CDP-DG(15:1(9Z)/15:1(9Z)) + Pyrophosphate; catalyst: Phosphatidate cytidylyltransferase (CDS1, TAM41); EC 2.7.7.41
7. CDP-DG(15:1(9Z)/15:1(9Z)) + Glycerol 3-phosphate => PGP(15:1(9Z)/15:1(9Z)) + Cytidine monophosphate + Hydrogen Ion; catalyst: CDP-diacylglycerol--glycerol-3-phosphate 3-phosphatidyltransferase (PGS1); EC 2.7.8.5
8. PGP(15:1(9Z)/15:1(9Z)) + Water => PG(15:1(9Z)/15:1(9Z)) + Phosphate; catalyst: Phosphatidylglycerophosphatase GEP4, mitochondrial (GEP4); EC 3.1.3.27
9. PG(15:1(9Z)/15:1(9Z)) + CDP-DG(16:0/16:0) => Cytidine monophosphate + CL(15:1(9Z)/15:1(9Z)/16:1(9Z)/22:1(11Z)) + Hydrogen Ion; catalyst: Cardiolipin synthase (CMP-forming) (CRD1); EC 2.7.8.41
10. CL(15:1(9Z)/15:1(9Z)/16:1(9Z)/22:1(11Z)) => CL(15:1(9Z)/15:1(9Z)/16:1(9Z)/22:1(11Z)) (the change is not specified)
11. CL(15:1(9Z)/15:1(9Z)/16:1(9Z)/22:1(11Z)) => 1-MLCL(0:0/16:0/16:0/16:0); catalyst: lipase Cldp1 (CENPK1137D_3078)
12. 1-MLCL(0:0/16:0/16:0/16:0) => 2-MLCL(16:0/16:0/16:0/0:0)
13. 2-MLCL(16:0/16:0/16:0/0:0) => 2-MLCL(16:0/16:0/16:0/0:0) (the change is not specified)
14. 2-MLCL(16:0/16:0/16:0/0:0) => CL(15:1(9Z)/15:1(9Z)/16:1(9Z)/22:1(11Z)); catalyst: transacylase Taz1p (CENPK1137D_1833)

## Proteins
Glycerol-3-phosphate O-acyltransferase 2 (GPT2, P36148); Glycerol-3-phosphate O-acyltransferase 1 (SCT1, P32784); acyl-CoA:lyso-phospholipid acyltransferase (ALE1, Q08548); Probable 1-acyl-sn-glycerol-3-phosphate acyltransferase (SLC1, P33333); Lipase 4 (TGL4, P36165); Lysophosphatidic acid:oleoyl-CoA acyltransferase 1 (LOA1, Q06508); Lipase 5 (TGL5, Q12043); CDP-diacylglycerol--glycerol-3-phosphate 3-phosphatidyltransferase (PGS1, P25578); Phosphatidate cytidylyltransferase, mitochondrial (TAM41, P53230); Phosphatidylglycerophosphatase GEP4, mitochondrial (GEP4, P38812); Protein UPS1, mitochondrial (UPS1, Q05776); Mitochondrial distribution and morphology protein 34 (MDM34, P53083); Phosphatidate cytidylyltransferase (CDS1, P38221); Mitochondrial distribution and morphology protein 35 (MDM35, O60200); Maintenance of mitochondrial morphology protein 1 (MMM1, P41800); Mitochondrial distribution and morphology protein 10 (MDM10, P18409); Mitochondrial distribution and morphology protein 12 (MDM12, Q92328); Cardiolipin synthase (CMP-forming) (CRD1, Q07560); lipase Cldp1 (CENPK1137D_3078, N1P9W4); transacylase Taz1p (CENPK1137D_1833, N1NWI7)

## Metabolites
(2E)-Hexadecenoyl-CoA; 1-MLCL(0:0/16:0/16:0/16:0); 1-palmitoylglycerol 3-phosphate; 2-MLCL(16:0/16:0/16:0/0:0); CDP-DG(15:1(9Z)/15:1(9Z)); CDP-DG(16:0/16:0); CL(15:1(9Z)/15:1(9Z)/16:1(9Z)/22:1(11Z)); Coenzyme A; Cytidine monophosphate; Cytidine triphosphate; Glycerol 3-phosphate; Glycerone phosphate; Hydrogen Ion; NADP; NADPH; PA(15:1(9Z)/15:1(9Z)); PG(15:1(9Z)/15:1(9Z)); PGP(15:1(9Z)/15:1(9Z)); Palmityl-CoA; Phosphate; Pyrophosphate; Water

## Summary
The biosynthesis of cardiolipin (CL) begins in the endoplasmic reticulum. Glycerone phosphate interacts with an NADPH resulting in the release of NADP and glycerol 3-phosphate. Glycerol 3-phosphate reacts with glycerol-3-phosphate O-acyltransferase resulting in the release of 1-acyl-sn-glycerol 3-phosphate (lysophosphatidic acid or LysoPA). The resulting compound reacts with an acyl-CoA via lysophosphatidate acyltransferase, resulting in the release of a phosphatidic acid (PA or 1,2-diacyl-sn-glycerol 3-phosphate). Phosphatidic acid is transported to the mitochondrial outer membrane. Once in, it gets transported into the mitochondrial inner membrane. The phosphatidic acid reacts with cytidine triphosphate through a phosphatidate cytidyltransferase resulting in the release of a CDP-diacylglycerol (CDP-DG). The resulting compound reacts with a glycerol 3-phosphate through a CDP-diacylglycerol-glycerol-3-phosphate 3-phosphatidyltransferase resulting in the release of cytidine monophosphate and phosphatidylglycerophosphate (PGP). PGP reacts with phosphatidylglycerophosphatase GEP4 resulting in the release of phosphatidylglycerol (PG). PG reacts with a CDP-DG through a cardiolipin synthase resulting in the release of CL and cytidine monophosphate. Cardiolipin remodelling begins with the removal of an acyl chain to form 1-monolysocardiolipin (1-MLCL) via the lipase Cld1p. This is followed by the enzyme Taz1p transferring an acyl chain from a phospholipid (e.g. phosphatidylcholine) to reform cardiolipin.